1946118.0 (lanl/friendlyNets): genome-scale metabolic model of Blautia sp. UBA2945
File 1946118.0.xml in the GitHub repository lanl/friendlyNets.

The model has 1071 reactions, 989 metabolites and 777 genes. Metabolites by compartment: cytosol 901, extracellular space 88.
The model file names no subsystems; reactions are grouped by the subsystem or pathway that their identifiers have in BiGG, VMH, KEGG or MetaCyc, so a group may be only a fragment of its pathway.

Subsystems (reactions, genes):
- Reactions with no subsystem: 236, 210
- Transport: 99, 126
- Exchange and demand reactions: 91, 0
- Purine metabolism: 62, 45
- Pyrimidine metabolism: 51, 33
- Porphyrin and chlorophyll metabolism: 35, 30
- Fatty acid biosynthesis: 23, 10
- Arginine and proline metabolism: 21, 18
- Phenylalanine, tyrosine and tryptophan biosynthesis: 21, 21
- Glycine, serine and threonine metabolism: 19, 25
- Nicotinate and nicotinamide metabolism: 17, 14
- Lysine biosynthesis: 16, 10
- Pentose phosphate pathway: 16, 15
- Glycolysis / Gluconeogenesis: 15, 23
- Folate biosynthesis: 14, 12
- Cysteine and methionine metabolism: 14, 16
- Galactose metabolism: 14, 19
- Pantothenate and CoA biosynthesis: 13, 10
- Alanine, aspartate and glutamate metabolism: 13, 23
- Amino sugar and nucleotide sugar metabolism: 12, 13
- Terpenoid backbone biosynthesis: 12, 8
- Histidine metabolism: 11, 11
- Ubiquinone and other terpenoid-quinone biosynthesis: 11, 3
- Starch and sucrose metabolism: 10, 17
- Valine, leucine and isoleucine biosynthesis: 10, 14
- biotin biosynthesis I: 10, 4
- Pentose and glucuronate interconversions: 9, 9
- Riboflavin metabolism: 9, 5
- Thiamine metabolism: 9, 7
- One carbon pool by folate: 9, 11
- Peptidoglycan biosynthesis: 7, 6
- Citrate cycle (TCA cycle): 7, 9
- Propanoate metabolism: 7, 15
- Streptomycin biosynthesis: 6, 11
- Fructose and mannose metabolism: 6, 8
- Pyruvate metabolism: 6, 9
- Biotin metabolism: 6, 2
- Vitamin B6 metabolism: 6, 5
- Glycerophospholipid metabolism: 5, 3
- molybdenum cofactor biosynthesis: 5, 9
- Methane metabolism: 4, 6
- Glycerolipid metabolism: 4, 8
- Valine, leucine and isoleucine degradation: 4, 2
- Inositol phosphate metabolism: 4, 4
- Glyoxylate and dicarboxylate metabolism: 4, 8
- Lipopolysaccharide biosynthesis: 4, 4
- Sulfur metabolism: 3, 3
- Carbon fixation in photosynthetic organisms: 3, 4
- superpathway of chorismate metabolism: 3, 1
- D-Glutamine and D-glutamate metabolism: 3, 3
- beta-Alanine metabolism: 3, 3
- 6-hydroxymethyl-dihydropterin diphosphate biosynthesis II (Methanocaldococcus): 3, 0
- ubiquinol-8 biosynthesis (eukaryotic): 3, 0
- glycine biosynthesis II: 3, 0
- Lysine degradation: 2, 1
- Taurine and hypotaurine metabolism: 2, 2
- Phenylalanine metabolism: 2, 8
- Nitrogen metabolism: 2, 1
- Butanoate metabolism: 2, 2
- ATP biosynthesis: 2, 8
- adenosylcobalamin biosynthesis II (aerobic): 2, 2
- D-Alanine metabolism: 2, 2
- enterobacterial common antigen biosynthesis: 2, 1
- thiazole biosynthesis II (aerobic bacteria): 2, 2
- reductive acetyl coenzyme A pathway I (homoacetogenic bacteria): 2, 2
- L-methionine biosynthesis I: 2, 0
- cyanophycin metabolism: 2, 0
- S-adenosyl-L-methionine cycle I: 1, 1
- (aminomethyl)phosphonate degradation: 1, 2
- D-arabinose degradation II: 1, 1
- L-lysine biosynthesis I: 1, 1
- rubber biosynthesis: 1, 1
- glycerol degradation V: 1, 3
- Glutathione metabolism: 1, 5
- superpathway of methylglyoxal degradation: 1, 1
- ophiobolin F biosynthesis: 1, 1
- aerobic respiration I (cytochrome c): 1, 2
- Selenocompound metabolism: 1, 1
- Benzoate degradation: 1, 1
- Carbon fixation pathways in prokaryotes: 1, 1
- 9-decynoate biosynthesis: 1, 2
- sedoheptulose bisphosphate bypass: 1, 3
- Xylene degradation: 1, 1
- thiamine diphosphate biosynthesis I (E. coli): 1, 1
- cytidylyl molybdenum cofactor biosynthesis: 1, 2
- prenylated FMNH2 biosynthesis: 1, 1
- thiazole biosynthesis I (facultative anaerobic bacteria): 1, 1
- methylerythritol phosphate pathway I: 1, 1
- superpathway of fucose and rhamnose degradation: 1, 1
- glycogen degradation I: 1, 2
- Tryptophan metabolism: 1, 0
- L-lysine degradation VII: 1, 0
- poly(ribitol phosphate) wall teichoic acid biosynthesis I (B. subtilis): 1, 0
- pyridoxal 5'-phosphate biosynthesis II: 1, 0
- adenosylcobalamin biosynthesis I (anaerobic): 1, 0
- L-histidine degradation V: 1, 0
- superpathway of pentose and pentitol degradation: 1, 0
- mixed acid fermentation: 1, 0
- dissimilatory sulfate reduction II (to thiosulfate): 1, 0
- assimilatory sulfate reduction II: 1, 0
- L-cysteine degradation II: 1, 0

Biomass reaction biomass: 0.00719528 Mn2+ + 0.0251172 Phosphatidylglycerol dioctadecanoyl + 0.00309563 Stearoyllipoteichoic acid (n=24), linked, unsubstituted + 0.00309563 Stearoyllipoteichoic acid (n=24), linked, glucose substituted + 0.00719528 Heme + 0.0251172 Stearoylcardiolipin (B. subtilis) + 0.00309563 Stearoyllipoteichoic acid (n=24), linked, N-acetyl-D-glucosamine + 0.00719528 GSH + 0.00309563 Stearoyllipoteichoic acid (n=24), linked, D-alanine substituted + 0.00719528 Cl- + 0.0116907 dGTP + 0.00719528 S-Adenosyl-L-methionine + 0.409331 Glycine + 0.176189 L-Phenylalanine + RNA transcription + Protein biosynthesis + 0.00719528 Siroheme + 0.161028 L-Proline + 0.00719528 Calomide + 0.00719528 Tetrahydrofolate + 0.00719528 FAD + 0.0544956 L-Tryptophan + 0.0151845 TTP + 0.0424026 GTP + 0.00309563 glycerol teichoic acid (n=45), linked, unsubstituted + 0.11104 L-Tyrosine + 0.186842 L-Threonine + 0.267561 L-Alanine + 0.00719528 Sulfate + 0.0261242 CTP + 0.261005 L-Glutamine + 0.0251172 phosphatidylethanolamine dioctadecanoyl + 41.2914 ATP + 0.00719528 NADP + 0.056954 L-Cysteine + 0.00719528 Fe2+ + 0.00719528 BIOT + 0.193398 L-Arginine + 0.00719528 Putrescine + 0.34746 L-Leucine + 0.00719528 UDP-N-acetylglucosamine + 0.00719528 CoA + 0.00719528 ACP + 0.00719528 Spermidine + 0.148326 L-Aspartate + 0.00719528 TPP + 0.00309563 glycerol teichoic acid (n=45), linked, D-ala substituted + 0.00719528 Mg + 0.00309563 Bactoprenyl diphosphate + 0.00719528 NAD + DNA replication + 0.261005 L-Glutamate + 0.00309563 Peptidoglycan polymer (n subunits) + 0.00309563 tcam + 0.0151845 dATP + 0.00719528 FMN + 0.00719528 Ca2+ + 0.00719528 K+ + 0.216753 L-Serine + 0.00719528 Zn2+ + 0.00719528 Menaquinone 8 + 0.307716 L-Valine + 0.148326 L-Asparagine + 41.257 H+ + 0.0819482 L-Histidine + 0.113498 L-Methionine + 0.0116907 dCTP + 0.00719528 Riboflavin + 0.270429 L-Isoleucine + 0.0282247 UTP + 0.00719528 5-Methyltetrahydrofolate + 0.00719528 fe3 + 0.323695 L-Lysine + 0.00719528 10-Formyltetrahydrofolate + 0.00309563 glycerol teichoic acid (n=45), linked, glucose substituted + 0.00719528 Ubiquinone-8 + 0.00719528 Co2+ + 0.00719528 Cu2+ + 0.00719528 Pyridoxal phosphate + 0.00719528 2-Demethylmenaquinone 8 => 0.00719528 apo-ACP + Biomass + 0.00719528 Cobinamide + 41.2498 Phosphate + 0.00719528 Dimethylbenzimidazole + 41.257 ADP + 0.0123825 Peptidoglycan polymer (n-1 subunits) + 45.354 H2O + 0.184897 PPi